iCTH669 (jonathanrsr/ChE-411-Project): Citrate cycle (TCA cycle)
Organism: an organism or community that the file does not name
3 reactions and 4 genes.
The model file names no subsystems; reactions are grouped by the subsystem or pathway that their identifiers have in BiGG, VMH, KEGG or MetaCyc, so a group may be only a fragment of its pathway.

1. Isocitrate:NADP+ oxidoreductase (decarboxylating) (ICOR), EC 1.1.1.42
   Isocitrate_c + NADP_c -> H plus c + NADPH_c + Oxalosuccinate_c  (cytosol)
   Genes: GenBank_isocitrate_dehydrogenase,_NADP__dependent_Clo1313_1944
   Rhea 25588, 25589, 25590, 25591; KEGG R01899; MetaNetX MNXR35657

2. oxalosuccinate carboxy-lyase (2-oxoglutarate-forming) (OXSCL), EC 1.1.1.42
   H plus c + Oxalosuccinate_c -> 2 Oxoglutarate c + CO2_c  (cytosol)
   Genes: GenBank_isocitrate_dehydrogenase,_NADP__dependent_Clo1313_1944
   KEGG R00268

3. 2-oxoglutarate:ferredoxin oxidoreductase (decarboxylating) (OOR3), EC 1.2.7.3
   2 Oxoglutarate c + CoA_c + 2 Oxidizedferredoxin_c -> CO2_c + 2 Reducedferredoxin_c + H plus c + Succinyl CoA c  (cytosol)
   Genes: GenBank_thiamine_pyrophosphate_TPP__binding_domain__containing_protein_Clo1313_1355 or GenBank_4Fe__4S_ferredoxin_iron__sulfur_binding_domain_protein_Clo1313_1353 or GenBank_Pyruvate/ketoisovalerate_oxidoreductase,_catalytic_domain_Clo1313_1356
   KEGG R01197; MetaNetX MNXR3972